AGORA2 Streptococcus agalactiae LMG 14838: Transport, extracellular (part 2 of 3)
Organism: Streptococcus agalactiae LMG 14838
458 reactions and 116 genes.

154. diacetyl transport out via proton antiport (DACTt3)
   Diacetyl [cytosol] + proton [extracellular space] => Diacetyl [extracellular space] + proton [cytosol]

155. M-diaminopimelic acid ABC transport (DAPabc)
   meso-2,6-Diaminoheptanedioate [extracellular space] + ATP [cytosol] + Water [cytosol] => meso-2,6-Diaminoheptanedioate [cytosol] + ADP [cytosol] + proton [cytosol] + hydrogenphosphate [cytosol]

156. Glucuronate transport in via proton symport Diclofenac Acyl Glucuronide (DCF_GLCt2)
   Diclofenac Acyl Glucuronide [extracellular space] + proton [extracellular space] => Diclofenac Acyl Glucuronide [cytosol] + proton [cytosol]

157. beta-glucuronidase reaction product export Diclofenac (DCFte)
   Diclofenac [cytosol] => Diclofenac [extracellular space]

158. Glucuronate transport in via proton symport Di-N-Desethylamiodarone Glucuronide Conjugate (DDEA_Glc) (DDEA_GLCt2)
   Di-N-Desethylamiodarone Glucuronide Conjugate (DDEA_Glc) [extracellular space] + proton [extracellular space] => Di-N-Desethylamiodarone Glucuronide Conjugate (DDEA_Glc) [cytosol] + proton [cytosol]

159. beta-glucuronidase reaction product export Di-N-Desethylamiodarone (DDEA) (DDEAte)
   Di-N-Desethylamiodarone (DDEA) [cytosol] => Di-N-Desethylamiodarone (DDEA) [extracellular space]

160. Glucuronate transport in via proton symport Desmethylastemozole Glucuronide (DES_ASTZL_GLCt2)
   Desmethylastemozole Glucuronide [extracellular space] + proton [extracellular space] => Desmethylastemozole Glucuronide [cytosol] + proton [cytosol]

161. beta-glucuronidase reaction product export Desmethylastemizole (DES_ASTZLte)
   Desmethylastemizole [cytosol] => Desmethylastemizole [extracellular space]

162. Gemcitabine (2,2-difluorodeoxycytidine) Purine nucleoside ABC transporter (DFDCYTDabc)
   ATP [cytosol] + Gemcitabine [extracellular space] + Water [cytosol] => ADP [cytosol] + Gemcitabine [cytosol] + proton [cytosol] + hydrogenphosphate [cytosol]
   Genes: 1154861.3.1324_25.peg or 1154861.3.1325_24.peg or 1154861.3.1326_23.peg or 1154861.3.1327_22.peg or 1154861.3.1333_23.peg

163. 2,2-Difluorodeoxyuridine export (DFDURIte)
   2,2-Difluorodeoxyuridine [cytosol] => 2,2-Difluorodeoxyuridine [extracellular space]
   Genes: 1154861.3.1324_25.peg or 1154861.3.1325_24.peg or 1154861.3.1326_23.peg or 1154861.3.1327_22.peg or 1154861.3.1333_23.peg

164. Glucuronate transport in via proton symport Digoxin 16-Glucuronide (DIGOXIN_GLCt2)
   Digoxin 16-Glucuronide [extracellular space] + proton [extracellular space] => Digoxin 16-Glucuronide [cytosol] + proton [cytosol]

165. beta-glucuronidase reaction product export Digoxin (DIGOXINte)
   Digoxin [cytosol] => Digoxin [extracellular space]

166. Glucuronate transport in via proton symport Deleobuvir Glucuronide (DLB_GLCt2)
   Deleobuvir Glucuronide [extracellular space] + proton [extracellular space] => Deleobuvir Glucuronide [cytosol] + proton [cytosol]

167. beta-glucuronidase reaction product export Deleobuvir (DLBte)
   Deleobuvir [cytosol] => Deleobuvir [extracellular space]

168. beta-glucuronidase reaction product export 5-O-Desmethyl Donepezil (DNPZ_5DESte)
   5-O-Desmethyl Donepezil [cytosol] => 5-O-Desmethyl Donepezil [extracellular space]

169. beta-glucuronidase reaction product export 6-O-Desmethyldonepezil (DNPZ_6DESte)
   6-O-Desmethyldonepezil [cytosol] => 6-O-Desmethyldonepezil [extracellular space]

170. Glucuronate transport in via proton symport Donepezil Metabolite M11 (DNPZ_M11t2)
   Donepezil Metabolite M11 [extracellular space] + proton [extracellular space] => Donepezil Metabolite M11 [cytosol] + proton [cytosol]

171. Glucuronate transport in via proton symport Donepezil Metabolite M12 (DNPZ_M12t2)
   Donepezil Metabolite M12 [extracellular space] + proton [extracellular space] => Donepezil Metabolite M12 [cytosol] + proton [cytosol]

172. Glucuronate transport in via proton symport Donepezil Metabolite M13 (DNPZ_M13t2)
   Donepezil Metabolite M13 [extracellular space] + proton [extracellular space] => Donepezil Metabolite M13 [cytosol] + proton [cytosol]

173. Glucuronate transport in via proton symport Donepezil Metabolite M14 (DNPZ_M14t2)
   Donepezil Metabolite M14 [extracellular space] + proton [extracellular space] => Donepezil Metabolite M14 [cytosol] + proton [cytosol]

174. beta-glucuronidase reaction product export Donepezil Metabolite M9 (DNPZ_M9te)
   Donepezil Metabolite M9 [cytosol] => Donepezil Metabolite M9 [extracellular space]

175. Glucuronate transport in via proton symport Etravarine Dihydroxylated Glucuronide (DOH_ETR_GLCt2)
   Etravarine Dihydroxylated Glucuronide [extracellular space] + proton [extracellular space] => Etravarine Dihydroxylated Glucuronide [cytosol] + proton [cytosol]

176. beta-glucuronidase reaction product export Etravarine Dihydroxylated (M4  M5  M6) (DOH_ETRte)
   Etravarine Dihydroxylated (M4, M5, M6) [cytosol] => Etravarine Dihydroxylated (M4, M5, M6) [extracellular space]

177. Glucuronate transport in via proton symport Dihydroxyvoriconazole Glucuronide (DOH_VCZ_GLCt2)
   Dihydroxyvoriconazole Glucuronide [extracellular space] + proton [extracellular space] => Dihydroxyvoriconazole Glucuronide [cytosol] + proton [cytosol]

178. beta-glucuronidase reaction product export Dihydroxyvoriconazole (DOH_VCZte)
   Dihydroxyvoriconazole [cytosol] => Dihydroxyvoriconazole [extracellular space]

179. Deoxyribose transport via ABC system (DRIBabc)
   ATP [cytosol] + 2-deoxy-D-ribose [extracellular space] + Water [cytosol] => ADP [cytosol] + 2-deoxy-D-ribose [cytosol] + proton [cytosol] + hydrogenphosphate [cytosol]
   Genes: SAG0137_RS23105 and SAG0137_RS23100 and SAG0137_RS23110 and SAG0137_RS23115

180. Glucuronate transport in via proton symport Dextrorphan O-Glucuronide (DXO_GLCt2)
   Dextrorphan O-Glucuronide [extracellular space] + proton [extracellular space] => Dextrorphan O-Glucuronide [cytosol] + proton [cytosol]

181. beta-glucuronidase reaction product export Dextrorphan (DXOte)
   Dextrorphan [cytosol] => Dextrorphan [extracellular space]

182. D-Lactate Transport via Proton Symport (D_LACt2)
   proton [extracellular space] + D-lactate [extracellular space] <=> proton [cytosol] + D-lactate [cytosol]

183. Glucuronate transport in via proton symport Efavirenz Glucuronide (EFV_GLCt2)
   Efavirenz Glucuronide [extracellular space] + proton [extracellular space] => Efavirenz Glucuronide [cytosol] + proton [cytosol]

184. beta-glucuronidase reaction product export Efavirenz (EFVte)
   Efavirenz [cytosol] => Efavirenz [extracellular space]

185. Glucuronate transport in via proton symport Eltrombopag Glucuronide (M2) (ELTR_GLCt2)
   Eltrombopag Glucuronide (M2) [extracellular space] + proton [extracellular space] => Eltrombopag Glucuronide (M2) [cytosol] + proton [cytosol]

186. Glucuronate transport in via proton symport Eltrombopag M3 (Glucuronide Conjugate) (ELTR_M3t2)
   Eltrombopag M3 (Glucuronide Conjugate) [extracellular space] + proton [extracellular space] => Eltrombopag M3 (Glucuronide Conjugate) [cytosol] + proton [cytosol]

187. Glucuronate transport in via proton symport Eltrombopag M4 (Glucuronide Conjugate) (ELTR_M4t2)
   Eltrombopag M4 (Glucuronide Conjugate) [extracellular space] + proton [extracellular space] => Eltrombopag M4 (Glucuronide Conjugate) [cytosol] + proton [cytosol]

188. beta-glucuronidase reaction product export Eltrombopag (ELTRte)
   Eltrombopag [cytosol] => Eltrombopag [extracellular space]

189. beta-glucuronidase reaction product export estradiol (ESTRADIOLte)
   Estradiol c [cytosol] => Estradiol c [extracellular space]

190. beta-glucuronidase reaction product export estriol (ESTRIOLte)
   Estriol c [cytosol] => Estriol c [extracellular space]

191. beta-glucuronidase reaction product export estrone (ESTRONEt)
   Estrone cytosol [cytosol] => Estrone cytosol [extracellular space]

192. ethanol reversible transport via proton symport (ETOHt2r)
   Ethanol [extracellular space] + proton [extracellular space] <=> Ethanol [cytosol] + proton [cytosol]

193. Glucuronate transport in via proton symport Ezetimibe Glucuronide (EZTMB_GLCt2)
   Ezetimibe Glucuronide [extracellular space] + proton [extracellular space] => Ezetimibe Glucuronide [cytosol] + proton [cytosol]

194. beta-glucuronidase reaction product export Ezetimibe (EZTMBte)
   Ezetimibe [cytosol] => Ezetimibe [extracellular space]

195. iron (II) transport via ABC system (FE2abc)
   ATP [cytosol] + Fe2+ [extracellular space] + Water [cytosol] => ADP [cytosol] + Fe2+ [cytosol] + proton [cytosol] + hydrogenphosphate [cytosol]

196. iron (III) transport via ABC system (FE3abc), EC 3.6.3.30
   ATP [cytosol] + Fe3+ [extracellular space] + Water [cytosol] => ADP [cytosol] + Fe3+ [cytosol] + proton [cytosol] + hydrogenphosphate [cytosol]

197. Ferrichrome transport via ABC module (FECRMabc)
   ATP [cytosol] + Ferrichrome [extracellular space] + Water [cytosol] => ADP [cytosol] + Ferrichrome [cytosol] + proton [cytosol] + hydrogenphosphate [cytosol]
   Genes: (unknown gene and SAG0137_RS18930 and unknown gene) or ((SAG0137_RS18920 or SAG0137_RS16780) and unknown genes

198. iron (III) dicitrate transport via ABC system (FEDCabc)
   ATP [cytosol] + 2 Citrate [extracellular space] + Fe3+ [extracellular space] + Water [cytosol] => ADP [cytosol] + 2 Citrate [cytosol] + Fe3+ [cytosol] + proton [cytosol] + hydrogenphosphate [cytosol]
   Genes: SAG0137_RS18915

199. formate transport via diffusion (FORt)
   Formate [extracellular space] <=> Formate [cytosol]

200. D-fructose transport via PEP:Pyr PTS (FRUpts)
   D-Fructose [extracellular space] + Phosphoenolpyruvate [cytosol] => D-Fructose 1-phosphate [cytosol] + Pyruvate [cytosol]
   Genes: (SAG0137_RS18595 or SAG0137_RS17030) and (SAG0137_RS18595 or SAG0137_RS17030) and unknown gene and (SAG0137_RS17030 or SAG0137_RS18595 or SAG0137_RS14905) and SAG0137_RS19685

201. Glucuronate transport in via proton symport fluvstatin-glucuronide (FVSGLUCt2)
   fluvstatin-glucuronide [extracellular space] + proton [extracellular space] => fluvstatin-glucuronide [cytosol] + proton [cytosol]

202. Glucuronate transport in via proton symport des-isopropyl-dihydro-fluvastatin-tetranor-glucuronide (FVSTETGLUt2)
   des-isopropyl-dihydro-fluvastatin-tetranor-glucuronide [extracellular space] + proton [extracellular space] => des-isopropyl-dihydro-fluvastatin-tetranor-glucuronide [cytosol] + proton [cytosol]

203. beta-glucuronidase reaction product export des-isopropyl-dihydro-fluvastatin-tetranor (FVSTETte)
   des-isopropyl-dihydro-fluvastatin-tetranor [cytosol] => des-isopropyl-dihydro-fluvastatin-tetranor [extracellular space]

204. beta-glucuronidase reaction product export fluvastatin (FVSte)
   fluvastatin [cytosol] => fluvastatin [extracellular space]

205. Galactitol transport via PEP:Pyr PTS (GALTpts)
   galactitol [extracellular space] + Phosphoenolpyruvate [cytosol] => Galactitol 1-phosphate [cytosol] + Pyruvate [cytosol]
   Genes: unknown genes and SAG0137_RS21605 and SAG0137_RS19685

206. D-galactose transport via ABC system (GALabc), EC 3.6.3.17
   ATP [cytosol] + D-Galactose [extracellular space] + Water [cytosol] => ADP [cytosol] + D-Galactose [cytosol] + proton [cytosol] + hydrogenphosphate [cytosol]

207. D-glucosamine transport via PEP:Pyr PTS (GAMpts)
   D-Glucosamine [extracellular space] + Phosphoenolpyruvate [cytosol] => D-Glucosamine 6-phosphate [cytosol] + Pyruvate [cytosol]
   Genes: SAG0137_RS19685 and unknown gene

208. gbbtn[c] ABC transport (GBBTNabc)
   ATP [cytosol] + gamma-butyrobetaine [extracellular space] + Water [cytosol] => ADP [cytosol] + gamma-butyrobetaine [cytosol] + proton [cytosol] + hydrogenphosphate [cytosol]
   Genes: SAG0137_RS21570 and SAG0137_RS21565 and SAG0137_RS21565

209. Glucuronate transport in via proton symport glucuronide-conjugate of 3-methoxy-acetaminophen (GLC3MEACPt2)
   glucuronide-conjugate of 3-methoxy-acetaminophen [extracellular space] + proton [extracellular space] => glucuronide-conjugate of 3-methoxy-acetaminophen [cytosol] + proton [cytosol]

210. glucuronate transport in via proton symport (GLCURt2r)
   D-glucuronate [extracellular space] + proton [extracellular space] <=> D-glucuronate [cytosol] + proton [cytosol]

211. D-glucose transport via ABC system (GLCabc), EC 3.6.3.17
   ATP [cytosol] + D-glucose [extracellular space] + Water [cytosol] => ADP [cytosol] + D-glucose [cytosol] + proton [cytosol] + hydrogenphosphate [cytosol]
   Genes: SAG0137_RS21945

212. D-glucose transport via PEP:Pyr PTS (GLCpts)
   D-glucose [extracellular space] + Phosphoenolpyruvate [cytosol] => D-Glucose 6-phosphate [cytosol] + Pyruvate [cytosol]
   Genes: unknown genes and SAG0137_RS19685 and unknown gene) or (SAG0137_RS22115 and SAG0137_RS22115)

213. L-glutamine transport via ABC system (GLNabc), EC 3.6.3.21
   ATP [cytosol] + L-glutamine [extracellular space] + Water [cytosol] => ADP [cytosol] + L-glutamine [cytosol] + proton [cytosol] + hydrogenphosphate [cytosol]
   Genes: SAG0137_RS16445 and SAG0137_RS16440 and SAG0137_RS16445

214. Glucuronate transport in via proton symport Galantamine Glucuronide (GLTMN_GLCt2)
   Galantamine Glucuronide [extracellular space] + proton [extracellular space] => Galantamine Glucuronide [cytosol] + proton [cytosol]

215. beta-glucuronidase reaction product export Galantamine (GLTMNte)
   Galantamine [cytosol] => Galantamine [extracellular space]

216. L-glutamate transport via proton symport, reversible (GLUt2r)
   L-glutamate [extracellular space] + proton [extracellular space] <=> L-glutamate [cytosol] + proton [cytosol]

217. Glycyl-L-asparagine transport via ABC system (GLYASNabc)
   ATP [cytosol] + Glycyl-L-asparagine [extracellular space] + Water [cytosol] => ADP [cytosol] + Glycyl-L-asparagine [cytosol] + proton [cytosol] + hydrogenphosphate [cytosol]
   Genes: SAG0137_RS23280 or (SAG0137_RS16215 or SAG0137_RS23270) or (SAG0137_RS16220 or SAG0137_RS23275) or (SAG0137_RS23260 or SAG0137_RS19070)

218. Glycyl-L-aspartate transport via ABC system (GLYASPabc)
   ATP [cytosol] + Glycyl-L-aspartate [extracellular space] + Water [cytosol] => ADP [cytosol] + Glycyl-L-aspartate [cytosol] + proton [cytosol] + hydrogenphosphate [cytosol]
   Genes: SAG0137_RS23280 or (SAG0137_RS16215 or SAG0137_RS23270) or (SAG0137_RS16220 or SAG0137_RS23275) or (SAG0137_RS23260 or SAG0137_RS19070)

219. Glycine betaine transport via ABC system (GLYBabc)
   ATP [cytosol] + glycine betaine [extracellular space] + Water [cytosol] => ADP [cytosol] + glycine betaine [cytosol] + proton [cytosol] + hydrogenphosphate [cytosol]
   Genes: (SAG0137_RS21570 and SAG0137_RS21565 and SAG0137_RS21565) or SAG0137_RS13745 or SAG0137_RS0112245 or SAG0137_RS21570

220. glycerol-3-phosphate transport in via proton symport (GLYC3Pt)
   Glycerol 3-phosphate [extracellular space] + proton [extracellular space] <=> Glycerol 3-phosphate [cytosol] + proton [cytosol]
   Genes: WP_000914221.1 or SAG0137_RS16575

221. Gly-Cys ABC transporter (GLYCYSabc)
   ATP [cytosol] + Gly-Cys [extracellular space] + Water [cytosol] => ADP [cytosol] + Gly-Cys [cytosol] + proton [cytosol] + hydrogenphosphate [cytosol]
   Genes: SAG0137_RS23280 or (SAG0137_RS23270 or SAG0137_RS16215) or (SAG0137_RS16220 or SAG0137_RS23275) or (SAG0137_RS23260 or SAG0137_RS19070)

222. Glycerol Transport via Channel (GLYCt)
   Glycerol [cytosol] <=> Glycerol [extracellular space]
   Genes: SAG0137_RS15610 or SAG0137_RS20680

223. Glycyl-L-glutamine transport via ABC system (GLYGLNabc)
   ATP [cytosol] + Glycyl-L-glutamine [extracellular space] + Water [cytosol] => ADP [cytosol] + Glycyl-L-glutamine [cytosol] + proton [cytosol] + hydrogenphosphate [cytosol]
   Genes: SAG0137_RS23280 or (SAG0137_RS16215 or SAG0137_RS23270) or (SAG0137_RS16220 or SAG0137_RS23275) or (SAG0137_RS23260 or SAG0137_RS19070)

224. Glycyl-L-glutamate transport via ABC system (GLYGLUabc)
   ATP [cytosol] + Glycyl-L-glutamate [extracellular space] + Water [cytosol] => ADP [cytosol] + Glycyl-L-glutamate [cytosol] + proton [cytosol] + hydrogenphosphate [cytosol]
   Genes: SAG0137_RS23280 or (SAG0137_RS23270 or SAG0137_RS16215) or (SAG0137_RS23275 or SAG0137_RS16220) or (SAG0137_RS19070 or SAG0137_RS23260)

225. Transport of Glycylleucine by the Apical Pept1 Amino Acid Transporters (GLYLEUPEPT1tc)
   Glycylleucine [extracellular space] + proton [extracellular space] => Glycylleucine [cytosol] + proton [cytosol]
   Genes: SAG0137_RS23280 or (SAG0137_RS16215 or SAG0137_RS23270) or (SAG0137_RS16220 or SAG0137_RS23275) or (SAG0137_RS23260 or SAG0137_RS19070)

226. Glycyl-L-methionine transport via ABC system (GLYMETabc)
   ATP [cytosol] + Glycyl-L-methionine [extracellular space] + Water [cytosol] => ADP [cytosol] + Glycyl-L-methionine [cytosol] + proton [cytosol] + hydrogenphosphate [cytosol]
   Genes: SAG0137_RS23280 or (SAG0137_RS23270 or SAG0137_RS16215) or (SAG0137_RS23275 or SAG0137_RS16220) or (SAG0137_RS19070 or SAG0137_RS23260)

227. Glycyl-L-phenylalanine transport via ABC system (GLYPHEabc)
   ATP [cytosol] + Glycylphenylalanine [extracellular space] + Water [cytosol] => ADP [cytosol] + Glycylphenylalanine [cytosol] + proton [cytosol] + hydrogenphosphate [cytosol]
   Genes: SAG0137_RS23280 or (SAG0137_RS23270 or SAG0137_RS16215) or (SAG0137_RS16220 or SAG0137_RS23275) or (SAG0137_RS23260 or SAG0137_RS19070)

228. Glycyl-L-proline transport via ABC system (GLYPROabc)
   ATP [cytosol] + Glycylproline [extracellular space] + Water [cytosol] => ADP [cytosol] + Glycylproline [cytosol] + proton [cytosol] + hydrogenphosphate [cytosol]
   Genes: SAG0137_RS23280 or (SAG0137_RS16215 or SAG0137_RS23270) or (SAG0137_RS16220 or SAG0137_RS23275) or (SAG0137_RS23260 or SAG0137_RS19070)

229. Glycyl-L-tyrosine transport via ABC system (GLYTYRabc)
   ATP [cytosol] + Glycyl-L-tyrosine [extracellular space] + Water [cytosol] => ADP [cytosol] + Glycyl-L-tyrosine [cytosol] + proton [cytosol] + hydrogenphosphate [cytosol]
   Genes: SAG0137_RS23280 or (SAG0137_RS16215 or SAG0137_RS23270) or (SAG0137_RS23275 or SAG0137_RS16220) or (SAG0137_RS19070 or SAG0137_RS23260)

230. Glucuronate transport in via proton symport Gemfibrozil 1-O-Beta-Glucuronide (GMFL_GLCt2)
   Gemfibrozil 1-O-Beta-Glucuronide [extracellular space] + proton [extracellular space] => Gemfibrozil 1-O-Beta-Glucuronide [cytosol] + proton [cytosol]

231. Glucuronate transport in via proton symport M3 Glucuronide (GMFL_MIII_GLCt2)
   M3 Glucuronide [extracellular space] + proton [extracellular space] => M3 Glucuronide [cytosol] + proton [cytosol]

232. beta-glucuronidase reaction product export Gemfibrozil M3 (Benzoic Acid Metabolite) (GMFL_MIIIte)
   Gemfibrozil M3 (Benzoic Acid Metabolite) [cytosol] => Gemfibrozil M3 (Benzoic Acid Metabolite) [extracellular space]

233. Glucuronate transport in via proton symport M2 Glucuronide (GMFL_MII_GLCt2)
   M2 Glucuronide [extracellular space] + proton [extracellular space] => M2 Glucuronide [cytosol] + proton [cytosol]

234. beta-glucuronidase reaction product export Gemfibrozil M2 (Benzyl Alcohol Metabolite) (GMFL_MIIte)
   Gemfibrozil M2 (Benzyl Alcohol Metabolite) [cytosol] => Gemfibrozil M2 (Benzyl Alcohol Metabolite) [extracellular space]

235. Glucuronate transport in via proton symport M1 Glucuronide (GMFL_MI_GLCt2)
   M1 Glucuronide [extracellular space] + proton [extracellular space] => M1 Glucuronide [cytosol] + proton [cytosol]

236. beta-glucuronidase reaction product export Gemfibrozil M1 (4-Ring Hydroxylated Metabolite) (GMFL_MIte)
   Gemfibrozil M1 (4-Ring Hydroxylated Metabolite) [cytosol] => Gemfibrozil M1 (4-Ring Hydroxylated Metabolite) [extracellular space]

237. beta-glucuronidase reaction product export Gemfibrozil (GMFLte)
   Gemfibrozil [cytosol] => Gemfibrozil [extracellular space]

238. Glucuronate transport in via proton symport glucuronide-thiomethyl-acetaminophen conjugate (GTACMPt2)
   glucuronide-thiomethyl-acetaminophen conjugate [extracellular space] + proton [extracellular space] => glucuronide-thiomethyl-acetaminophen conjugate [cytosol] + proton [cytosol]

239. guanine transport in via proton symport (GUAt2)
   Guanine [extracellular space] + proton [extracellular space] => Guanine [cytosol] + proton [cytosol]

240. H2O Transport via Diffusion (H2Ot)
   Water [extracellular space] <=> Water [cytosol]

241. Heme transport via ABC system (HEMEti), EC 3.6.3.41
   ATP [cytosol] + Water [cytosol] + Protoheme [extracellular space] => ADP [cytosol] + proton [cytosol] + Protoheme [cytosol] + hydrogenphosphate [cytosol]

242. Glucuronate transport in via proton symport Hesperetin 3 7-Diglucuronide (HST_37_DIGLCt2)
   proton [extracellular space] + Hesperetin 3,7-Diglucuronide [extracellular space] => proton [cytosol] + Hesperetin 3,7-Diglucuronide [cytosol]

243. Glucuronate transport in via proton symport Hesperetin 3-O-Glucuronide 7-Sulfate (HST_3GLC_7St2)
   proton [extracellular space] + Hesperetin 3-O-Glucuronide 7-Sulfate [extracellular space] => proton [cytosol] + Hesperetin 3-O-Glucuronide 7-Sulfate [cytosol]

244. beta-glucuronidase reaction product export Hesperetin 3-O-Sulfate (HST_3_Ste)
   Hesperetin 3-O-Sulfate [cytosol] => Hesperetin 3-O-Sulfate [extracellular space]

245. Glucuronate transport in via proton symport Hesperetin 7-O-Glucuronide 3-Sulfate (HST_7GLC_3St2)
   proton [extracellular space] + Hesperetin 7-O-Glucuronide 3-Sulfate [extracellular space] => proton [cytosol] + Hesperetin 7-O-Glucuronide 3-Sulfate [cytosol]

246. beta-glucuronidase reaction product export Hesperetin 7-O-Sulfate (HST_7_Ste)
   Hesperetin 7-O-Sulfate [cytosol] => Hesperetin 7-O-Sulfate [extracellular space]

247. beta-glucuronidase reaction product export Hesperetin (HSTte)
   Hesperetin [cytosol] => Hesperetin [extracellular space]

248. hypoxanthine transport in via proton symport (HXANt2)
   proton [extracellular space] + Hypoxanthine [extracellular space] => proton [cytosol] + Hypoxanthine [cytosol]

249. Glucuronate transport in via proton symport ibuprofen acyl glucuronide (IBUPGLUCt2)
   proton [extracellular space] + ibuprofen acyl glucuronide [extracellular space] => proton [cytosol] + ibuprofen acyl glucuronide [cytosol]

250. beta-glucuronidase reaction product export ibuprofen-S (IBUP_Ste)
   ibuprofen-S [cytosol] => ibuprofen-S [extracellular space]

251. L-isoleucine transport via ABC system (ILEabc)
   ATP [cytosol] + Water [cytosol] + L-isoleucine [extracellular space] => ADP [cytosol] + proton [cytosol] + L-isoleucine [cytosol] + hydrogenphosphate [cytosol]
   Genes: SAG0137_RS15955 or SAG0137_RS15945 or SAG0137_RS15950 or SAG0137_RS15940

252. L-isoleucine reversible transport via proton symport (ILEt2r)
   proton [extracellular space] + L-isoleucine [extracellular space] <=> proton [cytosol] + L-isoleucine [cytosol]
   Genes: SAG0137_RS15680 or SAG0137_RS16050

253. Glucuronate transport in via proton symport Indomethacin Glucuronide (IMN_GLCt2)
   proton [extracellular space] + Indomethacin Glucuronide [extracellular space] => proton [cytosol] + Indomethacin Glucuronide [cytosol]

254. beta-glucuronidase reaction product export Indomethacin (IMNte)
   Indomethacin [cytosol] => Indomethacin [extracellular space]

255. Glucuronate transport in via proton symport Indanyl Glucuronide M1 (INV_M1t2)
   proton [extracellular space] + Indanyl Glucuronide M1 [extracellular space] => proton [cytosol] + Indanyl Glucuronide M1 [cytosol]

256. beta-glucuronidase reaction product export Indinavir (INVte)
   Indinavir [cytosol] => Indinavir [extracellular space]

257. Glucuronate transport in via proton symport Isosorbide 5-Mononitrate 2-Beta-D-Glucuronide (ISOSORBIDE_5MN_GLCt2)
   proton [extracellular space] + Isosorbide 5-Mononitrate 2-Beta-D-Glucuronide [extracellular space] => proton [cytosol] + Isosorbide 5-Mononitrate 2-Beta-D-Glucuronide [cytosol]

258. beta-glucuronidase reaction product export Isosorbide 5-Mononitrate (ISOSORBIDE_5MNte)
   Isosorbide 5-Mononitrate [cytosol] => Isosorbide 5-Mononitrate [extracellular space]

259. Glucuronate transport in via proton symport Ketoprofen Glucuronide (KPROFEN_GLCt2)
   proton [extracellular space] + Ketoprofen Glucuronide [extracellular space] => proton [cytosol] + Ketoprofen Glucuronide [cytosol]

260. beta-glucuronidase reaction product export Ketoprofen (2-(3-Benzoylphenyl)Propionic Acid) (KPROFENte)
   Ketoprofen (2-(3-Benzoylphenyl)Propionic Acid) [cytosol] => Ketoprofen (2-(3-Benzoylphenyl)Propionic Acid) [extracellular space]

261. Lactose transport via PEP:Pyr PTS (LACpts), EC 2.8.3.1
   Lactose [extracellular space] + Phosphoenolpyruvate [cytosol] => Lactose 6-phosphate [cytosol] + Pyruvate [cytosol]
   Genes: (SAG0137_RS17455 or SAG0137_RS14835) or (SAG0137_RS14840 or SAG0137_RS17450) or (SAG0137_RS17455 or SAG0137_RS14835)

262. L-leucine transport via ABC system (LEUabc)
   ATP [cytosol] + Water [cytosol] + L-leucine [extracellular space] => ADP [cytosol] + proton [cytosol] + L-leucine [cytosol] + hydrogenphosphate [cytosol]
   Genes: SAG0137_RS15955 or SAG0137_RS15945 or SAG0137_RS15950 or SAG0137_RS15940 or SAG0137_RS15935

263. L-leucine reversible transport via proton symport (LEUt2r)
   proton [extracellular space] + L-leucine [extracellular space] <=> proton [cytosol] + L-leucine [cytosol]
   Genes: SAG0137_RS16050 or SAG0137_RS15680

264. beta-glucuronidase reaction product export Losartan-E3174/ losartan-M6 (LST4EXPte)
   Losartan-E3174/ losartan-M6 [cytosol] => Losartan-E3174/ losartan-M6 [extracellular space]

265. Glucuronate transport in via proton symport Losartan-N1-glucuronide (LSTN1GLUCt2)
   proton [extracellular space] + Losartan-N1-glucuronide [extracellular space] => proton [cytosol] + Losartan-N1-glucuronide [cytosol]

266. Glucuronate transport in via proton symport Losartan-M4 (glucuronide derivative) (LSTNM4t2)
   proton [extracellular space] + Losartan-M4 (glucuronide derivative) [extracellular space] => proton [cytosol] + Losartan-M4 (glucuronide derivative) [cytosol]

267. Glucuronate transport in via proton symport Losartan-N2-glucuronide / Losartan-M7 (LSTNM7t2)
   proton [extracellular space] + Losartan-N2-glucuronide / Losartan-M7 [extracellular space] => proton [cytosol] + Losartan-N2-glucuronide / Losartan-M7 [cytosol]

268. beta-glucuronidase reaction product export Losartan (LSTNte)
   Losartan [cytosol] => Losartan [extracellular space]

269. L-lysine reversible transport via proton symport (LYSt2r)
   proton [extracellular space] + L-lysine [extracellular space] <=> proton [cytosol] + L-lysine [cytosol]

270. L-Lactate Reversible Transport via Proton Symport (L_LACt2r)
   proton [extracellular space] + L-lactate [extracellular space] <=> proton [cytosol] + L-lactate [cytosol]

271. maltohexaose transport via ABC system (MALTHXabc)
   ATP [cytosol] + Water [cytosol] + Maltohexaose [extracellular space] => ADP [cytosol] + proton [cytosol] + Maltohexaose [cytosol] + hydrogenphosphate [cytosol]
   Genes: SAG0137_RS16550 or SAG0137_RS16545 or SAG0137_RS16555

272. Maltotriose transport via ABC system (MALTTRabc), EC 3.6.3
   ATP [cytosol] + Water [cytosol] + maltotriose [extracellular space] => ADP [cytosol] + proton [cytosol] + maltotriose [cytosol] + hydrogenphosphate [cytosol]
   Genes: SAG0137_RS16555 and SAG0137_RS16545 and unknown gene and SAG0137_RS16550

273. maltose transport via ABC system (MALTabc), EC 3.6.3.19
   ATP [cytosol] + Water [cytosol] + Maltose [extracellular space] => ADP [cytosol] + proton [cytosol] + Maltose [cytosol] + hydrogenphosphate [cytosol]
   Genes: SAG0137_RS21945 or (SAG0137_RS16555 and SAG0137_RS16545 and SAG0137_RS16550)

274. maltose transport via PEP:Pyr PTS (MALTpts)
   Maltose [extracellular space] + Phosphoenolpyruvate [cytosol] => Maltose 6-phosphate [cytosol] + Pyruvate [cytosol]
   Genes: SAG0137_RS22115 and SAG0137_RS22115 and SAG0137_RS19685 and unknown gene

275. D-mannose transport via PEP:Pyr PTS (MANpts)
   D-Mannose [extracellular space] + Phosphoenolpyruvate [cytosol] => D-Mannose 6-phosphate [cytosol] + Pyruvate [cytosol]
   Genes: SAG0137_RS17870 or (SAG0137_RS17880 and unknown gene and SAG0137_RS17875 and SAG0137_RS17880 and SAG0137_RS19685)

276. Glucuronate transport in via proton symport Midazolam-glucuronide (MDZGLCt2)
   proton [extracellular space] + Midazolam-Glucuronide [extracellular space] => proton [cytosol] + Midazolam-Glucuronide [cytosol]

277. Glucuronate transport in via proton symport Midazolam Glucuronide (MDZ_GLCt2)
   proton [extracellular space] + Midazolam Glucuronide [extracellular space] => proton [cytosol] + Midazolam Glucuronide [cytosol]

278. beta-glucuronidase reaction product export Midazolam (MDZte)
   Midazolam [cytosol] => Midazolam [extracellular space]

279. L-methionyl-L-alanine transport via ABC system (METALAabc)
   ATP [cytosol] + Water [cytosol] + L-methionyl-L-alanine [extracellular space] => ADP [cytosol] + proton [cytosol] + L-methionyl-L-alanine [cytosol] + hydrogenphosphate [cytosol]
   Genes: SAG0137_RS23280 or (SAG0137_RS16215 or SAG0137_RS23270) or (SAG0137_RS16220 or SAG0137_RS23275) or (SAG0137_RS19070 or SAG0137_RS23260)

280. D-methionine transport via ABC system (METDabc)
   ATP [cytosol] + Water [cytosol] + D-Methionine [extracellular space] => ADP [cytosol] + proton [cytosol] + D-Methionine [cytosol] + hydrogenphosphate [cytosol]
   Genes: (SAG0137_RS19110 or SAG0137_RS19905 or SAG0137_RS15655) and unknown gene and (SAG0137_RS19910 or SAG0137_RS15670)

281. L-methionine S-oxide transport via ABC system (METSOX1abc)
   ATP [cytosol] + Water [cytosol] + L-Methionine Sulfoxide [extracellular space] => ADP [cytosol] + proton [cytosol] + L-Methionine Sulfoxide [cytosol] + hydrogenphosphate [cytosol]
   Genes: (SAG0137_RS19905 or SAG0137_RS19110 or SAG0137_RS15655) and unknown gene and (SAG0137_RS15670 or SAG0137_RS19910)

282. L-methionine R-oxide transport via ABC system (METSOX2abc)
   ATP [cytosol] + Water [cytosol] + L-methionine-R-sulfoxide [extracellular space] => ADP [cytosol] + proton [cytosol] + L-methionine-R-sulfoxide [cytosol] + hydrogenphosphate [cytosol]
   Genes: unknown gene and (SAG0137_RS15655 or SAG0137_RS19110 or SAG0137_RS19905) and (SAG0137_RS19910 or SAG0137_RS15670)

283. L-methionine transport via ABC system (METabc)
   ATP [cytosol] + Water [cytosol] + L-methionine [extracellular space] => ADP [cytosol] + proton [cytosol] + L-methionine [cytosol] + hydrogenphosphate [cytosol]
   Genes: unknown gene and (SAG0137_RS19110 or SAG0137_RS19905 or SAG0137_RS15655) and (SAG0137_RS15670 or SAG0137_RS19910)

284. Glucuronate transport in via proton symport Misonidazole Glucuronide (MISO_GLCt2)
   proton [extracellular space] + Misonidazole Glucuronide [extracellular space] => proton [cytosol] + Misonidazole Glucuronide [cytosol]

285. beta-glucuronidase reaction product export Misonidazole (MISOte)
   Misonidazole [cytosol] => Misonidazole [extracellular space]

286. Menaquinone secretion (menaquinone 7) (MK7te)
   Menaquinone 7 [extracellular space] => Menaquinone 7 [cytosol]

287. mannitol transport via PEP:Pyr PTS (MNLpts)
   D-Mannitol [extracellular space] + Phosphoenolpyruvate [cytosol] => D-Mannitol 1-phosphate [cytosol] + Pyruvate [cytosol]
   Genes: SAG0137_RS19685 and unknown genes

288. manganese transport via ABC system (MNabc), EC 3.6.3.35
   ATP [cytosol] + Water [cytosol] + Mn2+ [extracellular space] => ADP [cytosol] + proton [cytosol] + Mn2+ [cytosol] + hydrogenphosphate [cytosol]
   Genes: SAG0137_RS16155 and SAG0137_RS16145 and unknown gene and SAG0137_RS16150

289. manganese transport in via proton symport (MNt2)
   proton [extracellular space] + Mn2+ [extracellular space] => proton [cytosol] + Mn2+ [cytosol]
   Genes: SAG0137_RS20055

290. Glucuronate transport in via proton symport Morphine 3-Glucuronide (MRPHN_3GLCt2)
   proton [extracellular space] + Morphine 3-Glucuronide [extracellular space] => proton [cytosol] + Morphine 3-Glucuronide [cytosol]

291. Glucuronate transport in via proton symport Morphine 6-Glucuronide (MRPHN_6GLCt2)
   proton [extracellular space] + Morphine 6-Glucuronide [extracellular space] => proton [cytosol] + Morphine 6-Glucuronide [cytosol]

292. beta-glucuronidase reaction product export Morphine (MRPHNte)
   Morphine [cytosol] => Morphine [extracellular space]

293. Glucuronate transport in via proton symport Metronidazole Beta-D-Glucuronide (MTZ_GLCt2)
   proton [extracellular space] + Metronidazole Beta-D-Glucuronide [extracellular space] => proton [cytosol] + Metronidazole Beta-D-Glucuronide [cytosol]

294. beta-glucuronidase reaction product export Metronidazole (MTZte)
   Metronidazole [cytosol] => Metronidazole [extracellular space]

295. Nicotinic acid transport by proton symport reversible (NACt2r)
   proton [cytosol] + Nicotinate [cytosol] <=> proton [extracellular space] + Nicotinate [extracellular space]

296. Sodium Proton Antiporter (H:Na Is 1:1) (NAt3_1)
   proton [extracellular space] + Sodium [cytosol] <=> proton [cytosol] + Sodium [extracellular space]
   Genes: (WP_000547441.1 or SAG0137_RS19135 or SAG0137_RS21760) or ((SAG0137_RS21760 or WP_000547441.1 or SAG0137_RS19135) and unknown gene)

297. Transport of Ammonium ion (NH4tb), EC 3.2.1.18
   Ammonium [extracellular space] <=> Ammonium [cytosol]

298. Glucuronate transport in via proton symport Nisoldipine (M5) Glucuronide (NSLDP_M5_GLCt2)
   proton [extracellular space] + Nisoldipine (M5) Glucuronide [extracellular space] => proton [cytosol] + Nisoldipine (M5) Glucuronide [cytosol]

299. beta-glucuronidase reaction product export Nisoldipine (M5) (NSLDP_M5te)
   Nisoldipine (M5) [cytosol] => Nisoldipine (M5) [extracellular space]